A KEGG organism pathway
Organism: Yersinia pestis D106004 (Prokaryotes > Bacteria > Enterobacteria > Yersinia)
Projected from a reference pathway through KEGG orthologs, so not all of it need apply to this organism.

Reaction sequence 1
(1) L-Glutamine => Carbamoyl phosphate. 2 ATP + L-Glutamine + HCO3- + H2O <=> 2 ADP + Orthophosphate + L-Glutamate + Carbamoyl phosphate (R00575, EC 6.3.5.5). Catalysed by carbamoyl-phosphate synthase large subunit: carB (YPD4_0420); carbamoyl-phosphate synthase small subunit: carA (YPD4_0419).
(2) Carbamoyl phosphate => N-Carbamoyl-L-aspartate. Carbamoyl phosphate + L-Aspartate <=> Orthophosphate + N-Carbamoyl-L-aspartate (R01397, EC 2.1.3.2). Catalysed by aspartate carbamoyltransferase catalytic subunit: pyrB (YPD4_3173); aspartate carbamoyltransferase regulatory subunit: YPD4_3172.
(3) N-Carbamoyl-L-aspartate <=> (S)-Dihydroorotate. (S)-Dihydroorotate + H2O <=> N-Carbamoyl-L-aspartate (R01993, EC 3.5.2.3). Catalysed by dihydroorotase: pyrC (YPD4_2140).
(4) (S)-Dihydroorotate <=> Orotate. (S)-Dihydroorotate + Quinone <=> Orotate + Hydroquinone (R01868, EC 1.3.5.2). Catalysed by dihydroorotate dehydrogenase: pyrD (YPD4_1258).
(5) Orotate + 5-Phospho-alpha-D-ribose 1-diphosphate <=> Orotidine 5'-phosphate. Orotidine 5'-phosphate + Diphosphate <=> Orotate + 5-Phospho-alpha-D-ribose 1-diphosphate (R01870, EC 2.4.2.10). Catalysed by orotate phosphoribosyltransferase: pyrE (YPD4_0043).
(6) Orotidine 5'-phosphate => UMP. Orotidine 5'-phosphate <=> UMP + CO2 (R00965, EC 4.1.1.23). Catalysed by orotidine-5'-phosphate decarboxylase: pyrF (YPD4_1957).

Reaction sequence 2
(1) UDP => dUDP. dUDP + Thioredoxin disulfide + H2O <=> Thioredoxin + UDP (R02018, EC 1.17.4.1). Catalysed by ribonucleoside-diphosphate reductase alpha chain: nrdE (YPD4_2375), nrdA (YPD4_1079); ribonucleoside-diphosphate reductase beta chain: nrdB (YPD4_1078), nrdF (YPD4_2376).
(2) dUDP <=> dUTP. ATP + dUDP <=> ADP + dUTP (R02331, EC 2.7.4.6). Catalysed by nucleoside-diphosphate kinase: ndk (YPD4_2264).
(3) dUTP => dUMP. dUTP + H2O <=> dUMP + Diphosphate (R02100, EC 3.6.1.23). Catalysed by dUTP diphosphatase: dut (YPD4_0045).
(4) dUMP => dTMP. dUMP + 5,10-Methylenetetrahydrofolate <=> Dihydrofolate + dTMP (R02101, EC 2.1.1.45). Catalysed by thymidylate synthase: thyA (YPD4_0877).
(5) dTMP => dTDP. ATP + dTMP <=> ADP + dTDP (R02094, EC 2.7.4.9). Catalysed by dTMP kinase: tmk (YPD4_2125).
(6) dTDP <=> dTTP. ATP + dTDP <=> ADP + dTTP (R02093, EC 2.7.4.6). Catalysed by nucleoside-diphosphate kinase: ndk.

Reaction sequence 3
(1) UMP <=> UDP. ATP + UMP <=> ADP + UDP (R00158, EC 2.7.4.22). Catalysed by uridylate kinase: pyrH (YPD4_0912).
(2) UDP <=> UTP. ATP + UDP <=> ADP + UTP (R00156, EC 2.7.4.6). Catalysed by nucleoside-diphosphate kinase: ndk.
(3) UTP => CTP. ATP + UTP + Ammonia <=> ADP + Orthophosphate + CTP (R00571, EC 6.3.4.2). Catalysed by CTP synthase: pyrG (YPD4_2961). Alternatively: ATP + UTP + L-Glutamine + H2O <=> ADP + Orthophosphate + CTP + L-Glutamate (R00573, EC 6.3.4.2). Catalysed by CTP synthase: pyrG.
(4) CTP <=> CDP. ATP + CDP <=> ADP + CTP (R00570, EC 2.7.4.6). Catalysed by nucleoside-diphosphate kinase: ndk.

Reaction sequence 4
(1) ADP => dADP. dADP + Thioredoxin disulfide + H2O <=> Thioredoxin + ADP (R02017, EC 1.17.4.1). Catalysed by ribonucleoside-diphosphate reductase alpha chain: nrdE, nrdA; ribonucleoside-diphosphate reductase beta chain: nrdB, nrdF.
(2) dADP => dATP. ATP + dADP <=> ADP + dATP (R01137, EC 2.7.4.6). Catalysed by nucleoside-diphosphate kinase: ndk.
(3) New starting compound: GDP => dGDP. dGDP + Thioredoxin disulfide + H2O <=> GDP + Thioredoxin (R02019, EC 1.17.4.1). Catalysed by ribonucleoside-diphosphate reductase alpha chain: nrdE, nrdA; ribonucleoside-diphosphate reductase beta chain: nrdB, nrdF.
(4) dGDP => dGTP. ATP + dGDP <=> ADP + dGTP (R01857, EC 2.7.4.6). Catalysed by nucleoside-diphosphate kinase: ndk.
(5) New starting compound: CDP => dCDP. dCDP + Thioredoxin disulfide + H2O <=> Thioredoxin + CDP (R02024, EC 1.17.4.1). Catalysed by ribonucleoside-diphosphate reductase alpha chain: nrdE, nrdA; ribonucleoside-diphosphate reductase beta chain: nrdB, nrdF.
(6) dCDP <=> dCTP. ATP + dCDP <=> ADP + dCTP (R02326, EC 2.7.4.6). Catalysed by nucleoside-diphosphate kinase: ndk.
(7) New starting compound: UDP => dUDP. Reaction R02018 (nrdE, nrdA, nrdB, nrdF), as in step 1 of reaction sequence 2.
(8) dUDP <=> dUTP. Reaction R02331 (ndk), as in step 2 of reaction sequence 2.

Further reactions
* Uracil => UMP. UMP + Diphosphate <=> Uracil + 5-Phospho-alpha-D-ribose 1-diphosphate (R00966, EC 2.4.2.9). Catalysed by uracil phosphoribosyltransferase: upp (YPD4_2213).
* UMP => Uridine. UMP + H2O <=> Uridine + Orthophosphate (R00963, EC 3.1.3.5, 3.1.3.-). Catalysed by 5'-nucleotidase: nagD (YPD4_2397); 5'/3'-nucleotidase: YPD4_2943; pyrimidine 5'-nucleotidase: YPD4_2009; 5'-nucleotidase / UDP-sugar diphosphatase: YPD4_2712.
* Uridine => UMP. ATP + Uridine <=> ADP + UMP (R00964, EC 2.7.1.48). Catalysed by uridine kinase: udk (YPD4_1355).
* UMP => Uracil. UMP + H2O <=> Uracil + D-Ribose 5-phosphate (R12955, EC 3.2.2.10). Catalysed by pyrimidine/purine-5'-nucleotide nucleosidase: YPD4_0898.
* Uridine => UMP. UTP + Uridine <=> UDP + UMP (R00967). Catalysed by uridine kinase: udk.
* Uridine => UMP. GTP + Uridine <=> GDP + UMP (R00968, EC 2.7.1.48). Catalysed by uridine kinase: udk.
* Uridine => UMP. ITP + Uridine <=> IDP + UMP (R00970). Catalysed by uridine kinase: udk.
* Uridine <=> Uracil. Uridine + Orthophosphate <=> Uracil + alpha-D-Ribose 1-phosphate (R01876, EC 2.4.2.3). Catalysed by uridine phosphorylase: udp (YPD4_3334).
* Uridine => UMP. dGTP + Uridine <=> dGDP + UMP (R01880). Catalysed by uridine kinase: udk.
* Uridine => UMP. dTTP + Uridine <=> dTDP + UMP (R02097). Catalysed by uridine kinase: udk.
* Uridine => UMP. dCTP + Uridine <=> dCDP + UMP (R02327). Catalysed by uridine kinase: udk.
* Uridine => UMP. dUTP + Uridine <=> dUDP + UMP (R02332). Catalysed by uridine kinase: udk.
* dUMP => dUDP. ATP + dUMP <=> ADP + dUDP (R02098, EC 2.7.4.9). Catalysed by dTMP kinase: tmk.
* dUMP => Deoxyuridine. dUMP + H2O <=> Deoxyuridine + Orthophosphate (R02102, EC 3.1.3.5, 3.1.3.89, 3.1.3.-). Catalysed by 5'-nucleotidase: nagD; 5'/3'-nucleotidase: YPD4_2943; 5'-deoxynucleotidase: YPD4_2453; pyrimidine 5'-nucleotidase: YPD4_2009; 5'-nucleotidase / UDP-sugar diphosphatase: YPD4_2712.
* Deoxyuridine => dUMP. ATP + Deoxyuridine <=> ADP + dUMP (R02099, EC 2.7.1.21). Catalysed by thymidine kinase: YPD4_1914.
* Deoxyuridine <=> Uracil. Deoxyuridine + Orthophosphate <=> Uracil + 2-Deoxy-D-ribose 1-phosphate (R02484, EC 2.4.2.3, 2.4.2.4). Catalysed by uridine phosphorylase: udp; thymidine phosphorylase: YPD4_0376, YPD4_0377.
* dTMP => Thymidine. dTMP + H2O <=> Thymidine + Orthophosphate (R01569, EC 3.1.3.5, 3.1.3.89, 3.1.3.-). Catalysed by 5'-nucleotidase: nagD; 5'/3'-nucleotidase: YPD4_2943; 5'-deoxynucleotidase: YPD4_2453; pyrimidine 5'-nucleotidase: YPD4_2009; 5'-nucleotidase / UDP-sugar diphosphatase: YPD4_2712.
* Thymidine => dTMP. ATP + Thymidine <=> ADP + dTMP (R01567, EC 2.7.1.21). Catalysed by thymidine kinase: YPD4_1914.
* dTMP => Thymine. dTMP + H2O <=> Thymine + 2-Deoxy-D-ribose 1-phosphate (R12956, EC 3.2.2.10). Catalysed by pyrimidine/purine-5'-nucleotide nucleosidase: YPD4_0898.
* Thymidine <=> Thymine + 2-Deoxy-D-ribose 1-phosphate. Thymidine + Orthophosphate <=> Thymine + 2-Deoxy-D-ribose 1-phosphate (R01570, EC 2.4.2.4). Catalysed by thymidine phosphorylase: YPD4_0376, YPD4_0377.
* dTTP => dTMP. dTTP + H2O <=> dTMP + Diphosphate (R11323, EC 3.6.1.9, 3.6.1.-). Catalysed by nucleoside triphosphate diphosphatase: YPD4_2962; nucleoside triphosphate pyrophosphatase: maf (YPD4_3141).
* UTP => UMP. UTP + H2O <=> UMP + Diphosphate (R00662, EC 3.6.1.9, 3.6.1.-). Catalysed by nucleoside triphosphate diphosphatase: YPD4_2962; nucleoside triphosphate pyrophosphatase: maf; UTP pyrophosphatase: YPD4_0514.
* UTP => dUTP. UTP + Formate <=> dUTP + CO2 + H2O (R11635, EC 1.1.98.6). Catalysed by ribonucleoside-triphosphate reductase (formate): YPD4_3037.
* CTP => CMP. CTP + H2O <=> CMP + Diphosphate (R00515, EC 3.6.1.65, 3.6.1.9, 3.6.1.-). Catalysed by nucleoside triphosphate diphosphatase: YPD4_2962; nucleoside triphosphate pyrophosphatase: maf; (d)CTP diphosphatase: nudG (YPD4_1905).
* CMP => Cytosine. CMP + H2O <=> Cytosine + D-Ribose 5-phosphate (R00510, EC 3.2.2.10). Catalysed by pyrimidine/purine-5'-nucleotide nucleosidase: YPD4_0898.
* Cytosine => Uracil. Cytosine + H2O <=> Uracil + Ammonia (R00974, EC 3.5.4.1). Catalysed by cytosine/creatinine deaminase: codA (YPD4_0143).
* Cytidine => CMP. ATP + Cytidine <=> ADP + CMP (R00513, EC 2.7.1.48). Catalysed by uridine kinase: udk.
* CMP => Cytidine. CMP + H2O <=> Cytidine + Orthophosphate (R00511, EC 3.1.3.5, 3.1.3.-). Catalysed by 5'-nucleotidase: nagD; 5'/3'-nucleotidase: YPD4_2943; pyrimidine 5'-nucleotidase: YPD4_2009; 5'-nucleotidase / UDP-sugar diphosphatase: YPD4_2712.
* Cytidine => CMP. UTP + Cytidine <=> UDP + CMP (R00516). Catalysed by uridine kinase: udk.
* CMP <=> CDP. ATP + CMP <=> ADP + CDP (R00512, EC 2.7.4.25). Catalysed by CMP/dCMP kinase: cmk (YPD4_1235).
* dCTP => dCMP. dCTP + H2O <=> dCMP + Diphosphate (R01668, EC 3.6.1.65). Catalysed by (d)CTP diphosphatase: nudG.
* dCMP => Deoxycytidine. dCMP + H2O <=> Deoxycytidine + Orthophosphate (R01664, EC 3.1.3.5, 3.1.3.89, 3.1.3.-). Catalysed by 5'-nucleotidase: nagD; 5'/3'-nucleotidase: YPD4_2943; 5'-deoxynucleotidase: YPD4_2453; pyrimidine 5'-nucleotidase: YPD4_2009; 5'-nucleotidase / UDP-sugar diphosphatase: YPD4_2712.
* dCMP <=> dCDP. ATP + dCMP <=> ADP + dCDP (R01665, EC 2.7.4.25). Catalysed by CMP/dCMP kinase: cmk.
* 2'-Deoxy-5-hydroxymethylcytidine-5'-diphosphate => 2'-Deoxy-5-hydroxymethylcytidine-5'-triphosphate. 2'-Deoxy-5-hydroxymethylcytidine-5'-diphosphate + ATP <=> 2'-Deoxy-5-hydroxymethylcytidine-5'-triphosphate + ADP (R00139, EC 2.7.4.6). Catalysed by nucleoside-diphosphate kinase: ndk.
* Deoxycytidine => Deoxyuridine. Deoxycytidine + H2O <=> Deoxyuridine + Ammonia (R02485, EC 3.5.4.5). Catalysed by cytidine deaminase: cdd (YPD4_1345).
* dCTP => dUTP. dCTP + H2O <=> dUTP + Ammonia (R02325, EC 3.5.4.13). Catalysed by dCTP deaminase: dcd (YPD4_1356).
* Cytidine => CMP. GTP + Cytidine <=> GDP + CMP (R00517, EC 2.7.1.48). Catalysed by uridine kinase: udk.
* Cytidine => CMP. dATP + Cytidine <=> dADP + CMP (R01548). Catalysed by uridine kinase: udk.
* Cytidine => Uridine. Cytidine + H2O <=> Uridine + Ammonia (R01878, EC 3.5.4.5). Catalysed by cytidine deaminase: cdd.
* Cytidine => CMP. dGTP + Cytidine <=> dGDP + CMP (R02091). Catalysed by uridine kinase: udk.
* Cytidine => CMP. dCTP + Cytidine <=> dCDP + CMP (R02371). Catalysed by uridine kinase: udk.
* Cytidine => CMP. dUTP + Cytidine <=> dUDP + CMP (R02372). Catalysed by uridine kinase: udk.
* CTP => dCTP. CTP + Formate <=> dCTP + CO2 + H2O (R11636, EC 1.1.98.6). Catalysed by ribonucleoside-triphosphate reductase (formate): YPD4_3037.
* 5-Methylcytosine => Thymine. 5-Methylcytosine + H2O <=> Thymine + Ammonia (R01411, EC 3.5.4.1). Catalysed by cytosine/creatinine deaminase: codA.
* 2',3'-Cyclic UMP => 3'-UMP. 2',3'-Cyclic UMP + H2O <=> 3'-UMP (R03538, EC 3.1.4.16). Catalysed by 2',3'-cyclic-nucleotide 2'-phosphodiesterase / 3'-nucleotidase: YPD4_3225.
* 3'-UMP => Uridine. 3'-UMP + H2O <=> Uridine + Orthophosphate (R01877, EC 3.1.3.6). Catalysed by 2',3'-cyclic-nucleotide 2'-phosphodiesterase / 3'-nucleotidase: YPD4_3225; 5'/3'-nucleotidase: YPD4_2943.
* 2',3'-Cyclic CMP => 3'-CMP. 2',3'-Cyclic CMP + H2O <=> 3'-CMP (R03929, EC 3.1.4.16). Catalysed by 2',3'-cyclic-nucleotide 2'-phosphodiesterase / 3'-nucleotidase: YPD4_3225.
* 3'-CMP => Cytidine. 3'-CMP + H2O <=> Cytidine + Orthophosphate (R02370, EC 3.1.3.6). Catalysed by 2',3'-cyclic-nucleotide 2'-phosphodiesterase / 3'-nucleotidase: YPD4_3225; 5'/3'-nucleotidase: YPD4_2943.

Name of this pathway: Pyrimidine metabolism - Yersinia pestis D106004
KEGG pathway ypd00240
Class: Metabolism > Nucleotide metabolism

Modules complete in this genome
* De novo pyrimidine biosynthesis, glutamine (+ PRPP) => UMP (M00051)
* Pyrimidine ribonucleotide biosynthesis, UMP => UDP/UTP,CDP/CTP (M00052)
* Deoxyribonucleotide biosynthesis, ADP/GDP/CDP/UDP => dATP/dGTP/dCTP/dUTP (M00053)
* Pyrimidine deoxyribonucleotide biosynthesis, UDP => dTTP (M00938)
